One subsystem of EColiCore2 (ECC2) (klamt-lab/CommModelPy), a genome-scale metabolic model of an organism or community that the file does not name: 1269 reactions (part 5 of 8).
The model file names no subsystems; reactions are grouped by the subsystem or pathway that their identifiers have in BiGG, VMH, KEGG or MetaCyc, so a group may be only a fragment of its pathway.

reaction | equation | compartment | EC | gene rule | PMID
Exchange for quln_c_ecoli2 from single species ecoli2 to exchange compartment | Quinolinate [internal_Species] -> Exchange compartment metabolite quln [exchange] | several | - | - | - Closed in the default model.
Exchange for 5mthf_c_ecoli2 from single species ecoli2 to exchange compartment | 5-Methyltetrahydrofolate [internal_Species] -> Exchange compartment metabolite 5mthf [exchange] | several | - | - | - Closed in the default model.
Exchange for 3php_c_ecoli2 from single species ecoli2 to exchange compartment | 3-Phosphohydroxypyruvate [internal_Species] -> Exchange compartment metabolite 3php [exchange] | several | - | - | - Closed in the default model.
Exchange for oc2coa_c_ecoli2 from single species ecoli2 to exchange compartment | trans-Oct-2-enoyl-CoA [internal_Species] -> Exchange compartment metabolite oc2coa [exchange] | several | - | - | - Closed in the default model.
Exchange for r5p_c_ecoli2 from single species ecoli2 to exchange compartment | alpha-D-Ribose5-phosphate [internal_Species] -> Exchange compartment metabolite r5p [exchange] | several | - | - | - Closed in the default model.
Exchange for moadcosh_c_ecoli2 from single species ecoli2 to exchange compartment | MoaDProteinwiththiocarboxylate [internal_Species] -> Exchange compartment metabolite moadcosh [exchange] | several | - | - | - Closed in the default model.
Exchange for val__L_c_ecoli2 from single species ecoli2 to exchange compartment | L-Valine [internal_Species] -> Exchange compartment metabolite val__L [exchange] | several | - | - | - Closed in the default model.
Exchange for datp_c_ecoli2 from single species ecoli2 to exchange compartment | dATP [internal_Species] -> Exchange compartment metabolite datp [exchange] | several | - | - | - Closed in the default model.
Exchange for asp__L_c_ecoli2 from single species ecoli2 to exchange compartment | L-Aspartate [internal_Species] -> Exchange compartment metabolite asp__L [exchange] | several | - | - | - Closed in the default model.
Exchange for methf_c_ecoli2 from single species ecoli2 to exchange compartment | 5,10-Methenyltetrahydrofolate [internal_Species] -> Exchange compartment metabolite methf [exchange] | several | - | - | - Closed in the default model.
Exchange for 3ohdcoa_c_ecoli2 from single species ecoli2 to exchange compartment | 3-Oxohexadecanoyl-CoA [internal_Species] -> Exchange compartment metabolite 3ohdcoa [exchange] | several | - | - | - Closed in the default model.
Exchange for ara5p_c_ecoli2 from single species ecoli2 to exchange compartment | D-Arabinose5-phosphate [internal_Species] -> Exchange compartment metabolite ara5p [exchange] | several | - | - | - Closed in the default model.
Exchange for hom__L_c_ecoli2 from single species ecoli2 to exchange compartment | L-Homoserine [internal_Species] -> Exchange compartment metabolite hom__L [exchange] | several | - | - | - Closed in the default model.
Exchange for uaccg_c_ecoli2 from single species ecoli2 to exchange compartment | UDP-N-acetyl-3-O-(1-carboxyvinyl)-D-glucosamine [internal_Species] -> Exchange compartment metabolite uaccg [exchange] | several | - | - | - Closed in the default model.
Exchange for cit_c_ecoli2 from single species ecoli2 to exchange compartment | Citrate [internal_Species] -> Exchange compartment metabolite cit [exchange] | several | - | - | - Closed in the default model.
Exchange for octdp_c_ecoli2 from single species ecoli2 to exchange compartment | all-trans-Octaprenyldiphosphate [internal_Species] -> Exchange compartment metabolite octdp [exchange] | several | - | - | - Closed in the default model.
Exchange for ps160_c_ecoli2 from single species ecoli2 to exchange compartment | phosphatidylserine(dihexadecanoyl,n-C16:0) [internal_Species] -> Exchange compartment metabolite ps160 [exchange] | several | - | - | - Closed in the default model.
Exchange for ade_c_ecoli2 from single species ecoli2 to exchange compartment | Adenine [internal_Species] -> Exchange compartment metabolite ade [exchange] | several | - | - | - Closed in the default model.
Exchange for 4ampm_c_ecoli2 from single species ecoli2 to exchange compartment | 4-Amino-2-methyl-5-phosphomethylpyrimidine [internal_Species] -> Exchange compartment metabolite 4ampm [exchange] | several | - | - | - Closed in the default model.
Exchange for dhptd_c_ecoli2 from single species ecoli2 to exchange compartment | 4,5-dihydroxy-2,3-pentanedione [internal_Species] -> Exchange compartment metabolite dhptd [exchange] | several | - | - | - Closed in the default model.
Exchange for f6p_c_ecoli2 from single species ecoli2 to exchange compartment | D-Fructose6-phosphate [internal_Species] -> Exchange compartment metabolite f6p [exchange] | several | - | - | - Closed in the default model.
Exchange for 10fthf_c_ecoli2 from single species ecoli2 to exchange compartment | 10-Formyltetrahydrofolate [internal_Species] -> Exchange compartment metabolite 10fthf [exchange] | several | - | - | - Closed in the default model.
Exchange for ala__B_c_ecoli2 from single species ecoli2 to exchange compartment | beta-Alanine [internal_Species] -> Exchange compartment metabolite ala__B [exchange] | several | - | - | - Closed in the default model.
Exchange for udcpp_c_ecoli2 from single species ecoli2 to exchange compartment | Undecaprenylphosphate [internal_Species] -> Exchange compartment metabolite udcpp [exchange] | several | - | - | - Closed in the default model.
Exchange for mpt_c_ecoli2 from single species ecoli2 to exchange compartment | molybdopterin [internal_Species] -> Exchange compartment metabolite mpt [exchange] | several | - | - | - Closed in the default model.
Exchange for lipidX_c_ecoli2 from single species ecoli2 to exchange compartment | 2,3-Bis(3-hydroxytetradecanoyl)-beta-D-glucosaminyl1-phosphate [internal_Species] -> Exchange compartment metabolite lipidX [exchange] | several | - | - | - Closed in the default model.
Exchange for phpyr_c_ecoli2 from single species ecoli2 to exchange compartment | Phenylpyruvate [internal_Species] -> Exchange compartment metabolite phpyr [exchange] | several | - | - | - Closed in the default model.
Exchange for mn2_p_ecoli2 from single species ecoli2 to exchange compartment | Mn2+ [internal_Species] -> Exchange compartment metabolite mn2 [exchange] | several | - | - | - Closed in the default model.
Exchange for mptamp_c_ecoli2 from single species ecoli2 to exchange compartment | adenylatedmolybdopterin [internal_Species] -> Exchange compartment metabolite mptamp [exchange] | several | - | - | - Closed in the default model.
Exchange for 3dhsk_c_ecoli2 from single species ecoli2 to exchange compartment | 3-Dehydroshikimate [internal_Species] -> Exchange compartment metabolite 3dhsk [exchange] | several | - | - | - Closed in the default model.
Exchange for u3aga_c_ecoli2 from single species ecoli2 to exchange compartment | UDP-3-O-(3-hydroxytetradecanoyl)-N-acetylglucosamine [internal_Species] -> Exchange compartment metabolite u3aga [exchange] | several | - | - | - Closed in the default model.
Exchange for 34hpp_c_ecoli2 from single species ecoli2 to exchange compartment | 3-(4-Hydroxyphenyl)pyruvate [internal_Species] -> Exchange compartment metabolite 34hpp [exchange] | several | - | - | - Closed in the default model.
Exchange for bmoco_c_ecoli2 from single species ecoli2 to exchange compartment | bis-molybdenumcofactor [internal_Species] -> Exchange compartment metabolite bmoco [exchange] | several | - | - | - Closed in the default model.
Exchange for pa160_c_ecoli2 from single species ecoli2 to exchange compartment | 1,2-dihexadecanoyl-sn-glycerol3-phosphate [internal_Species] -> Exchange compartment metabolite pa160 [exchange] | several | - | - | - Closed in the default model.
Exchange for coa_c_ecoli2 from single species ecoli2 to exchange compartment | CoenzymeA [internal_Species] -> Exchange compartment metabolite coa [exchange] | several | - | - | - Closed in the default model.
Exchange for dtbt_c_ecoli2 from single species ecoli2 to exchange compartment | Dethiobiotin [internal_Species] -> Exchange compartment metabolite dtbt [exchange] | several | - | - | - Closed in the default model.
Exchange for pimACP_c_ecoli2 from single species ecoli2 to exchange compartment | Pimeloyl-[acyl-carrierprotein] [internal_Species] -> Exchange compartment metabolite pimACP [exchange] | several | - | - | - Closed in the default model.
Exchange for cmp_c_ecoli2 from single species ecoli2 to exchange compartment | CMP [internal_Species] -> Exchange compartment metabolite cmp [exchange] | several | - | - | - Closed in the default model.
Exchange for murein5px4p_p_ecoli2 from single species ecoli2 to exchange compartment | twodisacharidelinkedmureinunits,pentapeptidecrosslinkedtetrapeptide(A2pm-D-ala)(middleofchain) [internal_Species] -> Exchange compartment metabolite murein5px4p [exchange] | several | - | - | - Closed in the default model.
Exchange for epmeACP_c_ecoli2 from single species ecoli2 to exchange compartment | Enoylpimeloyl-[acyl-carrierprotein]methylester [internal_Species] -> Exchange compartment metabolite epmeACP [exchange] | several | - | - | - Closed in the default model.
Exchange for gln__L_c_ecoli2 from single species ecoli2 to exchange compartment | L-Glutamine [internal_Species] -> Exchange compartment metabolite gln__L [exchange] | several | - | - | - Closed in the default model.
Exchange for amet_c_ecoli2 from single species ecoli2 to exchange compartment | S-Adenosyl-L-methionine [internal_Species] -> Exchange compartment metabolite amet [exchange] | several | - | - | - Closed in the default model.
Exchange for fprica_c_ecoli2 from single species ecoli2 to exchange compartment | 5-Formamido-1-(5-phospho-D-ribosyl)imidazole-4-carboxamide [internal_Species] -> Exchange compartment metabolite fprica [exchange] | several | - | - | - Closed in the default model.
Exchange for 2dr1p_c_ecoli2 from single species ecoli2 to exchange compartment | 2-Deoxy-D-ribose1-phosphate [internal_Species] -> Exchange compartment metabolite 2dr1p [exchange] | several | - | - | - Closed in the default model.
Exchange for ohpb_c_ecoli2 from single species ecoli2 to exchange compartment | 2-Oxo-3-hydroxy-4-phosphobutanoate [internal_Species] -> Exchange compartment metabolite ohpb [exchange] | several | - | - | - Closed in the default model.
Exchange for lipidA_c_ecoli2 from single species ecoli2 to exchange compartment | 2,3,2#3#-Tetrakis(beta-hydroxymyristoyl)-D-glucosaminyl-1,6-beta-D-glucosamine1,4#-bisphosphate [internal_Species] -> Exchange compartment metabolite lipidA [exchange] | several | - | - | - Closed in the default model.
Exchange for cdpdhdecg_c_ecoli2 from single species ecoli2 to exchange compartment | CDP-1,2-dihexadecanoylglycerol [internal_Species] -> Exchange compartment metabolite cdpdhdecg [exchange] | several | - | - | - Closed in the default model.
Exchange for flxr_c_ecoli2 from single species ecoli2 to exchange compartment | Flavodoxinreduced [internal_Species] -> Exchange compartment metabolite flxr [exchange] | several | - | - | - Closed in the default model.
Exchange for hpmeACP_c_ecoli2 from single species ecoli2 to exchange compartment | 3-Hydroxypimeloyl-[acyl-carrierprotein]methylester [internal_Species] -> Exchange compartment metabolite hpmeACP [exchange] | several | - | - | - Closed in the default model.
Exchange for gdp_c_ecoli2 from single species ecoli2 to exchange compartment | GDP [internal_Species] -> Exchange compartment metabolite gdp [exchange] | several | - | - | - Closed in the default model.
Exchange for thmpp_c_ecoli2 from single species ecoli2 to exchange compartment | Thiaminediphosphate [internal_Species] -> Exchange compartment metabolite thmpp [exchange] | several | - | - | - Closed in the default model.
Exchange for tyr__L_c_ecoli2 from single species ecoli2 to exchange compartment | L-Tyrosine [internal_Species] -> Exchange compartment metabolite tyr__L [exchange] | several | - | - | - Closed in the default model.
Exchange for iscssh_c_ecoli2 from single species ecoli2 to exchange compartment | IscSwithboundsulfur [internal_Species] -> Exchange compartment metabolite iscssh [exchange] | several | - | - | - Closed in the default model.
Exchange for btn_c_ecoli2 from single species ecoli2 to exchange compartment | Biotin [internal_Species] -> Exchange compartment metabolite btn [exchange] | several | - | - | - Closed in the default model.
Exchange for ppp9_c_ecoli2 from single species ecoli2 to exchange compartment | Protoporphyrin [internal_Species] -> Exchange compartment metabolite ppp9 [exchange] | several | - | - | - Closed in the default model.
Exchange for imacp_c_ecoli2 from single species ecoli2 to exchange compartment | 3-(Imidazol-4-yl)-2-oxopropylphosphate [internal_Species] -> Exchange compartment metabolite imacp [exchange] | several | - | - | - Closed in the default model.
Exchange for g6p_c_ecoli2 from single species ecoli2 to exchange compartment | D-Glucose6-phosphate [internal_Species] -> Exchange compartment metabolite g6p [exchange] | several | - | - | - Closed in the default model.
Exchange for pe160_p_ecoli2 from single species ecoli2 to exchange compartment | phosphatidylethanolamine(dihexadecanoyl,n-C16:0) [internal_Species] -> Exchange compartment metabolite pe160 [exchange] | several | - | - | - Closed in the default model.
Exchange for ogmeACP_c_ecoli2 from single species ecoli2 to exchange compartment | 3-Oxo-glutaryl-[acyl-carrierprotein]methylester [internal_Species] -> Exchange compartment metabolite ogmeACP [exchange] | several | - | - | - Closed in the default model.
Exchange for cyst__L_c_ecoli2 from single species ecoli2 to exchange compartment | L-Cystathionine [internal_Species] -> Exchange compartment metabolite cyst__L [exchange] | several | - | - | - Closed in the default model.
Exchange for met__L_c_ecoli2 from single species ecoli2 to exchange compartment | L-Methionine [internal_Species] -> Exchange compartment metabolite met__L [exchange] | several | - | - | - Closed in the default model.
Exchange for thdp_c_ecoli2 from single species ecoli2 to exchange compartment | 2,3,4,5-Tetrahydrodipicolinate [internal_Species] -> Exchange compartment metabolite thdp [exchange] | several | - | - | - Closed in the default model.
Exchange for 4mpetz_c_ecoli2 from single species ecoli2 to exchange compartment | 4-Methyl-5-(2-phosphoethyl)-thiazole [internal_Species] -> Exchange compartment metabolite 4mpetz [exchange] | several | - | - | - Closed in the default model.
Exchange for dnad_c_ecoli2 from single species ecoli2 to exchange compartment | Deamino-NAD+ [internal_Species] -> Exchange compartment metabolite dnad [exchange] | several | - | - | - Closed in the default model.
Exchange for hxcoa_c_ecoli2 from single species ecoli2 to exchange compartment | Hexanoyl-CoA(n-C6:0CoA) [internal_Species] -> Exchange compartment metabolite hxcoa [exchange] | several | - | - | - Closed in the default model.
Exchange for mql8_c_ecoli2 from single species ecoli2 to exchange compartment | Menaquinol8 [internal_Species] -> Exchange compartment metabolite mql8 [exchange] | several | - | - | - Closed in the default model.
Exchange for 5apru_c_ecoli2 from single species ecoli2 to exchange compartment | 5-Amino-6-(5#-phosphoribosylamino)uracil [internal_Species] -> Exchange compartment metabolite 5apru [exchange] | several | - | - | - Closed in the default model.
Exchange for 3mob_c_ecoli2 from single species ecoli2 to exchange compartment | 3-Methyl-2-oxobutanoate [internal_Species] -> Exchange compartment metabolite 3mob [exchange] | several | - | - | - Closed in the default model.
Exchange for 5caiz_c_ecoli2 from single species ecoli2 to exchange compartment | 5-phosphoribosyl-5-carboxyaminoimidazole [internal_Species] -> Exchange compartment metabolite 5caiz [exchange] | several | - | - | - Closed in the default model.
Exchange for 1pyr5c_c_ecoli2 from single species ecoli2 to exchange compartment | 1-Pyrroline-5-carboxylate [internal_Species] -> Exchange compartment metabolite 1pyr5c [exchange] | several | - | - | - Closed in the default model.
Exchange for 4mop_c_ecoli2 from single species ecoli2 to exchange compartment | 4-Methyl-2-oxopentanoate [internal_Species] -> Exchange compartment metabolite 4mop [exchange] | several | - | - | - Closed in the default model.
Exchange for 3htdcoa_c_ecoli2 from single species ecoli2 to exchange compartment | (S)-3-Hydroxytetradecanoyl-CoA [internal_Species] -> Exchange compartment metabolite 3htdcoa [exchange] | several | - | - | - Closed in the default model.
Exchange for dcamp_c_ecoli2 from single species ecoli2 to exchange compartment | N6-(1,2-Dicarboxyethyl)-AMP [internal_Species] -> Exchange compartment metabolite dcamp [exchange] | several | - | - | - Closed in the default model.
Exchange for hdcap_c_ecoli2 from single species ecoli2 to exchange compartment | Hexadecanoyl-phosphate(n-C16:0) [internal_Species] -> Exchange compartment metabolite hdcap [exchange] | several | - | - | - Closed in the default model.
Exchange for ugmda_c_ecoli2 from single species ecoli2 to exchange compartment | UDP-N-acetylmuramoyl-L-alanyl-D-glutamyl-meso-2,6-diaminopimeloyl-D-alanyl-D-alanine [internal_Species] -> Exchange compartment metabolite ugmda [exchange] | several | - | - | - Closed in the default model.
Exchange for fum_c_ecoli2 from single species ecoli2 to exchange compartment | Fumarate [internal_Species] -> Exchange compartment metabolite fum [exchange] | several | - | - | - Closed in the default model.
Exchange for 5aop_c_ecoli2 from single species ecoli2 to exchange compartment | 5-Amino-4-oxopentanoate [internal_Species] -> Exchange compartment metabolite 5aop [exchange] | several | - | - | - Closed in the default model.
Exchange for dadp_c_ecoli2 from single species ecoli2 to exchange compartment | dADP [internal_Species] -> Exchange compartment metabolite dadp [exchange] | several | - | - | - Closed in the default model.
Exchange for gmeACP_c_ecoli2 from single species ecoli2 to exchange compartment | Glutaryl-[acyl-carrierprotein]methylester [internal_Species] -> Exchange compartment metabolite gmeACP [exchange] | several | - | - | - Closed in the default model.
Exchange for h2s_c_ecoli2 from single species ecoli2 to exchange compartment | Hydrogensulfide [internal_Species] -> Exchange compartment metabolite h2s [exchange] | several | - | - | - Closed in the default model.
Exchange for 2cpr5p_c_ecoli2 from single species ecoli2 to exchange compartment | 1-(2-Carboxyphenylamino)-1-deoxy-D-ribulose5-phosphate [internal_Species] -> Exchange compartment metabolite 2cpr5p [exchange] | several | - | - | - Closed in the default model.
Exchange for pppg9_c_ecoli2 from single species ecoli2 to exchange compartment | ProtoporphyrinogenIX [internal_Species] -> Exchange compartment metabolite pppg9 [exchange] | several | - | - | - Closed in the default model.
Exchange for 3omrsACP_c_ecoli2 from single species ecoli2 to exchange compartment | 3-Oxotetradecanoyl-[acyl-carrierprotein] [internal_Species] -> Exchange compartment metabolite 3omrsACP [exchange] | several | - | - | - Closed in the default model.
Exchange for glyc3p_c_ecoli2 from single species ecoli2 to exchange compartment | Glycerol3-phosphate [internal_Species] -> Exchange compartment metabolite glyc3p [exchange] | several | - | - | - Closed in the default model.
Exchange for cbp_c_ecoli2 from single species ecoli2 to exchange compartment | Carbamoylphosphate [internal_Species] -> Exchange compartment metabolite cbp [exchange] | several | - | - | - Closed in the default model.
Exchange for 4c2me_c_ecoli2 from single species ecoli2 to exchange compartment | 4-(cytidine5#-diphospho)-2-C-methyl-D-erythritol [internal_Species] -> Exchange compartment metabolite 4c2me [exchange] | several | - | - | - Closed in the default model.
Exchange for 26dap__LL_c_ecoli2 from single species ecoli2 to exchange compartment | LL-2,6-Diaminoheptanedioate [internal_Species] -> Exchange compartment metabolite 26dap__LL [exchange] | several | - | - | - Closed in the default model.
Exchange for forBIO_c_ecoli2 from single species ecoli2 to exchange compartment | forBIO c [internal_Species] -> Exchange compartment metabolite forBIO [exchange] | several | - | - | - Closed in the default model.
Exchange for cdpdhdec9eg_c_ecoli2 from single species ecoli2 to exchange compartment | CDP-1,2-dihexadec-9-enoylglycerol [internal_Species] -> Exchange compartment metabolite cdpdhdec9eg [exchange] | several | - | - | - Closed in the default model.
Exchange for sheme_c_ecoli2 from single species ecoli2 to exchange compartment | Siroheme [internal_Species] -> Exchange compartment metabolite sheme [exchange] | several | - | - | - Closed in the default model.
Exchange for uamr_c_ecoli2 from single species ecoli2 to exchange compartment | UDP-N-acetylmuramate [internal_Species] -> Exchange compartment metabolite uamr [exchange] | several | - | - | - Closed in the default model.
Exchange for pser__L_c_ecoli2 from single species ecoli2 to exchange compartment | O-Phospho-L-serine [internal_Species] -> Exchange compartment metabolite pser__L [exchange] | several | - | - | - Closed in the default model.
Exchange for mal__L_c_ecoli2 from single species ecoli2 to exchange compartment | L-Malate [internal_Species] -> Exchange compartment metabolite mal__L [exchange] | several | - | - | - Closed in the default model.
Exchange for 2ippm_c_ecoli2 from single species ecoli2 to exchange compartment | 2-Isopropylmaleate [internal_Species] -> Exchange compartment metabolite 2ippm [exchange] | several | - | - | - Closed in the default model.
Exchange for ala__D_p_ecoli2 from single species ecoli2 to exchange compartment | D-Alanine [internal_Species] -> Exchange compartment metabolite ala__D [exchange] | several | - | - | - Closed in the default model.
Exchange for dmpp_c_ecoli2 from single species ecoli2 to exchange compartment | Dimethylallyldiphosphate [internal_Species] -> Exchange compartment metabolite dmpp [exchange] | several | - | - | - Closed in the default model.
Exchange for fad_c_ecoli2 from single species ecoli2 to exchange compartment | Flavinadeninedinucleotideoxidized [internal_Species] -> Exchange compartment metabolite fad [exchange] | several | - | - | - Closed in the default model.
Exchange for 3c2hmp_c_ecoli2 from single species ecoli2 to exchange compartment | 3-Carboxy-2-hydroxy-4-methylpentanoate [internal_Species] -> Exchange compartment metabolite 3c2hmp [exchange] | several | - | - | - Closed in the default model.
Exchange for hdcea_c_ecoli2 from single species ecoli2 to exchange compartment | Hexadecenoate(n-C16:1) [internal_Species] -> Exchange compartment metabolite hdcea [exchange] | several | - | - | - Closed in the default model.
Exchange for opmeACP_c_ecoli2 from single species ecoli2 to exchange compartment | 3-Oxo-pimeloyl-[acyl-carrierprotein]methylester [internal_Species] -> Exchange compartment metabolite opmeACP [exchange] | several | - | - | - Closed in the default model.
Exchange for 2dmmq8_c_ecoli2 from single species ecoli2 to exchange compartment | 2-Demethylmenaquinone8 [internal_Species] -> Exchange compartment metabolite 2dmmq8 [exchange] | several | - | - | - Closed in the default model.
Exchange for 6pgc_c_ecoli2 from single species ecoli2 to exchange compartment | 6-Phospho-D-gluconate [internal_Species] -> Exchange compartment metabolite 6pgc [exchange] | several | - | - | - Closed in the default model.
Exchange for 25drapp_c_ecoli2 from single species ecoli2 to exchange compartment | 2,5-Diamino-6-(ribosylamino)-4-(3H)-pyrimidinone5#-phosphate [internal_Species] -> Exchange compartment metabolite 25drapp [exchange] | several | - | - | - Closed in the default model.
Exchange for acg5sa_c_ecoli2 from single species ecoli2 to exchange compartment | N-Acetyl-L-glutamate5-semialdehyde [internal_Species] -> Exchange compartment metabolite acg5sa [exchange] | several | - | - | - Closed in the default model.
Exchange for pran_c_ecoli2 from single species ecoli2 to exchange compartment | N-(5-Phospho-D-ribosyl)anthranilate [internal_Species] -> Exchange compartment metabolite pran [exchange] | several | - | - | - Closed in the default model.
Exchange for td2coa_c_ecoli2 from single species ecoli2 to exchange compartment | trans-Tetradec-2-enoyl-CoA [internal_Species] -> Exchange compartment metabolite td2coa [exchange] | several | - | - | - Closed in the default model.
Exchange for acgam1p_c_ecoli2 from single species ecoli2 to exchange compartment | N-Acetyl-D-glucosamine1-phosphate [internal_Species] -> Exchange compartment metabolite acgam1p [exchange] | several | - | - | - Closed in the default model.
Exchange for h2mb4p_c_ecoli2 from single species ecoli2 to exchange compartment | 1-hydroxy-2-methyl-2-(E)-butenyl4-diphosphate [internal_Species] -> Exchange compartment metabolite h2mb4p [exchange] | several | - | - | - Closed in the default model.
Exchange for 5aprbu_c_ecoli2 from single species ecoli2 to exchange compartment | 5-Amino-6-(5#-phosphoribitylamino)uracil [internal_Species] -> Exchange compartment metabolite 5aprbu [exchange] | several | - | - | - Closed in the default model.
Exchange for 2ddg6p_c_ecoli2 from single species ecoli2 to exchange compartment | 2-Dehydro-3-deoxy-D-gluconate6-phosphate [internal_Species] -> Exchange compartment metabolite 2ddg6p [exchange] | several | - | - | - Closed in the default model.
Exchange for glu1sa_c_ecoli2 from single species ecoli2 to exchange compartment | L-Glutamate1-semialdehyde [internal_Species] -> Exchange compartment metabolite glu1sa [exchange] | several | - | - | - Closed in the default model.
Exchange for dad__5_c_ecoli2 from single species ecoli2 to exchange compartment | 5#-Deoxyadenosine [internal_Species] -> Exchange compartment metabolite dad__5 [exchange] | several | - | - | - Closed in the default model.
Exchange for ps161_c_ecoli2 from single species ecoli2 to exchange compartment | phosphatidylserine(dihexadec-9-enoyl,n-C16:1) [internal_Species] -> Exchange compartment metabolite ps161 [exchange] | several | - | - | - Closed in the default model.
Exchange for gthrd_c_ecoli2 from single species ecoli2 to exchange compartment | Reducedglutathione [internal_Species] -> Exchange compartment metabolite gthrd [exchange] | several | - | - | - Closed in the default model.
Exchange for iscu_c_ecoli2 from single species ecoli2 to exchange compartment | IscUscaffoldprotein [internal_Species] -> Exchange compartment metabolite iscu [exchange] | several | - | - | - Closed in the default model.
Exchange for 3oocoa_c_ecoli2 from single species ecoli2 to exchange compartment | 3-Oxooctanoyl-CoA [internal_Species] -> Exchange compartment metabolite 3oocoa [exchange] | several | - | - | - Closed in the default model.
Exchange for 23dhdp_c_ecoli2 from single species ecoli2 to exchange compartment | 2,3-Dihydrodipicolinate [internal_Species] -> Exchange compartment metabolite 23dhdp [exchange] | several | - | - | - Closed in the default model.
Exchange for aacoa_c_ecoli2 from single species ecoli2 to exchange compartment | Acetoacetyl-CoA [internal_Species] -> Exchange compartment metabolite aacoa [exchange] | several | - | - | - Closed in the default model.
Exchange for btcoa_c_ecoli2 from single species ecoli2 to exchange compartment | Butanoyl-CoA [internal_Species] -> Exchange compartment metabolite btcoa [exchange] | several | - | - | - Closed in the default model.
Exchange for 2ohph_c_ecoli2 from single species ecoli2 to exchange compartment | 2-Octaprenyl-6-hydroxyphenol [internal_Species] -> Exchange compartment metabolite 2ohph [exchange] | several | - | - | - Closed in the default model.
Exchange for 3hddcoa_c_ecoli2 from single species ecoli2 to exchange compartment | (S)-3-Hydroxydodecanoyl-CoA [internal_Species] -> Exchange compartment metabolite 3hddcoa [exchange] | several | - | - | - Closed in the default model.
Exchange for aspsa_c_ecoli2 from single species ecoli2 to exchange compartment | L-Aspartate4-semialdehyde [internal_Species] -> Exchange compartment metabolite aspsa [exchange] | several | - | - | - Closed in the default model.
Exchange for frdp_c_ecoli2 from single species ecoli2 to exchange compartment | Farnesyldiphosphate [internal_Species] -> Exchange compartment metabolite frdp [exchange] | several | - | - | - Closed in the default model.
Exchange for 2mahmp_c_ecoli2 from single species ecoli2 to exchange compartment | 2-Methyl-4-amino-5-hydroxymethylpyrimidinediphosphate [internal_Species] -> Exchange compartment metabolite 2mahmp [exchange] | several | - | - | - Closed in the default model.
Exchange for k_p_ecoli2 from single species ecoli2 to exchange compartment | potassium [internal_Species] -> Exchange compartment metabolite k [exchange] | several | - | - | - Closed in the default model.
Exchange for accoa_c_ecoli2 from single species ecoli2 to exchange compartment | Acetyl-CoA [internal_Species] -> Exchange compartment metabolite accoa [exchange] | several | - | - | - Closed in the default model.
Exchange for 2me4p_c_ecoli2 from single species ecoli2 to exchange compartment | 2-C-methyl-D-erythritol4-phosphate [internal_Species] -> Exchange compartment metabolite 2me4p [exchange] | several | - | - | - Closed in the default model.
Exchange for 3ohcoa_c_ecoli2 from single species ecoli2 to exchange compartment | 3-Oxohexanoyl-CoA [internal_Species] -> Exchange compartment metabolite 3ohcoa [exchange] | several | - | - | - Closed in the default model.
Exchange for pant__R_c_ecoli2 from single species ecoli2 to exchange compartment | (R)-Pantoate [internal_Species] -> Exchange compartment metabolite pant__R [exchange] | several | - | - | - Closed in the default model.
Exchange for glutrna_c_ecoli2 from single species ecoli2 to exchange compartment | L-Glutamyl-tRNA(Glu) [internal_Species] -> Exchange compartment metabolite glutrna [exchange] | several | - | - | - Closed in the default model.
Exchange for pram_c_ecoli2 from single species ecoli2 to exchange compartment | 5-Phospho-beta-D-ribosylamine [internal_Species] -> Exchange compartment metabolite pram [exchange] | several | - | - | - Closed in the default model.
Exchange for egmeACP_c_ecoli2 from single species ecoli2 to exchange compartment | Enoylglutaryl-[acyl-carrierprotein]methylester [internal_Species] -> Exchange compartment metabolite egmeACP [exchange] | several | - | - | - Closed in the default model.
Exchange for 8aonn_c_ecoli2 from single species ecoli2 to exchange compartment | 8-Amino-7-oxononanoate [internal_Species] -> Exchange compartment metabolite 8aonn [exchange] | several | - | - | - Closed in the default model.
Exchange for 2h3oppan_c_ecoli2 from single species ecoli2 to exchange compartment | 2-Hydroxy-3-oxopropanoate [internal_Species] -> Exchange compartment metabolite 2h3oppan [exchange] | several | - | - | - Closed in the default model.
Exchange for 2p4c2me_c_ecoli2 from single species ecoli2 to exchange compartment | 2-phospho-4-(cytidine5#-diphospho)-2-C-methyl-D-erythritol [internal_Species] -> Exchange compartment metabolite 2p4c2me [exchange] | several | - | - | - Closed in the default model.
Exchange for e4p_c_ecoli2 from single species ecoli2 to exchange compartment | D-Erythrose4-phosphate [internal_Species] -> Exchange compartment metabolite e4p [exchange] | several | - | - | - Closed in the default model.
Exchange for acser_c_ecoli2 from single species ecoli2 to exchange compartment | O-Acetyl-L-serine [internal_Species] -> Exchange compartment metabolite acser [exchange] | several | - | - | - Closed in the default model.
Exchange for cys__L_c_ecoli2 from single species ecoli2 to exchange compartment | L-Cysteine [internal_Species] -> Exchange compartment metabolite cys__L [exchange] | several | - | - | - Closed in the default model.
Exchange for nad_c_ecoli2 from single species ecoli2 to exchange compartment | Nicotinamideadeninedinucleotide [internal_Species] -> Exchange compartment metabolite nad [exchange] | several | - | - | - Closed in the default model.
Exchange for 2oph_c_ecoli2 from single species ecoli2 to exchange compartment | 2-Octaprenylphenol [internal_Species] -> Exchange compartment metabolite 2oph [exchange] | several | - | - | - Closed in the default model.
Exchange for dhap_c_ecoli2 from single species ecoli2 to exchange compartment | Dihydroxyacetonephosphate [internal_Species] -> Exchange compartment metabolite dhap [exchange] | several | - | - | - Closed in the default model.
Exchange for 4adcho_c_ecoli2 from single species ecoli2 to exchange compartment | 4-amino-4-deoxychorismate [internal_Species] -> Exchange compartment metabolite 4adcho [exchange] | several | - | - | - Closed in the default model.
Exchange for thf_c_ecoli2 from single species ecoli2 to exchange compartment | 5,6,7,8-Tetrahydrofolate [internal_Species] -> Exchange compartment metabolite thf [exchange] | several | - | - | - Closed in the default model.
Exchange for mlthf_c_ecoli2 from single species ecoli2 to exchange compartment | 5,10-Methylenetetrahydrofolate [internal_Species] -> Exchange compartment metabolite mlthf [exchange] | several | - | - | - Closed in the default model.
Exchange for 3ig3p_c_ecoli2 from single species ecoli2 to exchange compartment | C#-(3-Indolyl)-glycerol3-phosphate [internal_Species] -> Exchange compartment metabolite 3ig3p [exchange] | several | - | - | - Closed in the default model.
Exchange for q8_c_ecoli2 from single species ecoli2 to exchange compartment | Ubiquinone-8 [internal_Species] -> Exchange compartment metabolite q8 [exchange] | several | - | - | - Closed in the default model.
Exchange for dann_c_ecoli2 from single species ecoli2 to exchange compartment | 7,8-Diaminononanoate [internal_Species] -> Exchange compartment metabolite dann [exchange] | several | - | - | - Closed in the default model.
Exchange for cbasp_c_ecoli2 from single species ecoli2 to exchange compartment | N-Carbamoyl-L-aspartate [internal_Species] -> Exchange compartment metabolite cbasp [exchange] | several | - | - | - Closed in the default model.
Exchange for ump_c_ecoli2 from single species ecoli2 to exchange compartment | UMP [internal_Species] -> Exchange compartment metabolite ump [exchange] | several | - | - | - Closed in the default model.
Exchange for grxrd_c_ecoli2 from single species ecoli2 to exchange compartment | glutaredoxin(reduced) [internal_Species] -> Exchange compartment metabolite grxrd [exchange] | several | - | - | - Closed in the default model.
Exchange for prbamp_c_ecoli2 from single species ecoli2 to exchange compartment | 1-(5-Phosphoribosyl)-AMP [internal_Species] -> Exchange compartment metabolite prbamp [exchange] | several | - | - | - Closed in the default model.
Exchange for phthr_c_ecoli2 from single species ecoli2 to exchange compartment | O-Phospho-4-hydroxy-L-threonine [internal_Species] -> Exchange compartment metabolite phthr [exchange] | several | - | - | - Closed in the default model.
Exchange for ahcys_c_ecoli2 from single species ecoli2 to exchange compartment | S-Adenosyl-L-homocysteine [internal_Species] -> Exchange compartment metabolite ahcys [exchange] | several | - | - | - Closed in the default model.
Exchange for gar_c_ecoli2 from single species ecoli2 to exchange compartment | N1-(5-Phospho-D-ribosyl)glycinamide [internal_Species] -> Exchange compartment metabolite gar [exchange] | several | - | - | - Closed in the default model.
Exchange for pa161_c_ecoli2 from single species ecoli2 to exchange compartment | 1,2-dihexadec-9-enoyl-sn-glycerol3-phosphate [internal_Species] -> Exchange compartment metabolite pa161 [exchange] | several | - | - | - Closed in the default model.
Exchange for q8h2_c_ecoli2 from single species ecoli2 to exchange compartment | Ubiquinol-8 [internal_Species] -> Exchange compartment metabolite q8h2 [exchange] | several | - | - | - Closed in the default model.

Subsystem: Transport